Diaphorobacter-nitroreducens (paromita98/RECONSTRUCTION-OF-GENOME-SCALE-METABOLIC-MODEL): PWY-8425
Organism: Diaphorobacter nitroreducens
14 reactions and 15 genes.

1. Acetyl-CoA:acetyl-CoA C-acetyltransferase (rxn00178_c0), EC 2.3.1.9
   2 Acetyl-CoA <-> CoA + Acetoacetyl-CoA  (cytosol)
   Genes: NZ_CP016278_1_1199726_1200907 or NZ_CP016278_1_1257000_1255831 or NZ_CP016278_1_2636002_2634809 or NZ_CP016278_1_3091537_3090332 or NZ_CP016278_1_3112547_3111384 or NZ_CP016278_1_3206280_3207449 or NZ_CP016278_1_3730617_3731780 or NZ_CP016278_1_3777578_3778768 or NZ_CP016278_1_3934413_3935609 or NZ_CP016278_1_685629_686795 or NZ_CP016278_1_824498_825670

2. (R)-3-Hydroxybutanoyl-CoA:NADP+ oxidoreductase (rxn01453_c0), EC 1.1.1.36
   H+ + NADPH + Acetoacetyl-CoA -> NADP + (R)-3-Hydroxybutanoyl-CoA  (cytosol)
   Genes: NZ_CP016278_1_3775333_3777411 or NZ_CP016278_1_683529_685577

3. (3R)-3-Hydroxybutanoyl-CoA hydro-lyase (rxn02168_c0), EC 4.2.1.150
   (R)-3-Hydroxybutanoyl-CoA <-> H2O + Crotonyl-CoA  (cytosol)

4. (S)-3-Hydroxybutanoyl-CoA hydro-lyase (rxn02167_c0), EC 4.2.1.150
   (S)-3-Hydroxybutyryl-CoA <-> H2O + Crotonyl-CoA  (cytosol)

5. rxn03874 (rxn03874_c0), EC 4.2.1.150
   H2O + H+ + Crotonyl-CoA <-> 3-Hydroxybutanoyl-CoA  (cytosol)

6. (S)-3-Hydroxybutanoyl-CoA:NADP+ oxidoreductase (rxn03861_c0), EC 1.1.1.36
   2 H+ + NADPH + Acetoacetyl-CoA -> NADP + 3-Hydroxybutanoyl-CoA  (cytosol)
   Genes: NZ_CP016278_1_3775333_3777411 or NZ_CP016278_1_683529_685577 or NZ_CP016278_1_2751465_2752304

7. 3_Hydroxybutyryl_CoA_reductase (rxn11381_c0), EC 1.1.1.36
   NAD + M_3_Hydroxybutyryl_CoA <-> 2 H+ + NADH + Acetoacetyl-CoA  (cytosol)
   Genes: NZ_CP016278_1_3775333_3777411 or NZ_CP016278_1_683529_685577

8. butanoyl-CoA:acetyl-CoA C-butanoyltransferase (rxn00874_c0), EC 2.3.1.9, 2.3.1.16
   Acetyl-CoA + Butyryl-CoA <-> CoA + 3-Oxohexanoyl-CoA  (cytosol)
   Genes: NZ_CP016278_1_1199735_1200904 or NZ_CP016278_1_824498_825670

9. (3R)-3-Hydroxyacyl-CoA:NADP+ oxidoreductase (rxn12770_c0), EC 1.1.1.36
   H+ + NADPH + 3-Oxohexanoyl-CoA <-> NADP + (R)-Hydroxyhexanoyl-CoA  (cytosol)
   Genes: NZ_CP016278_1_3775333_3777411 or NZ_CP016278_1_683529_685577

10. (3R)-3-Hydroxyacyl-CoA:NADP+ oxidoreductase (rxn06038_c0), EC 1.1.1.36
   NADP + (R)-3-Hydroxyacyl-CoA <-> H+ + NADPH + 3-Oxoacyl-CoA  (cytosol)
   Genes: NZ_CP016278_1_3775333_3777411 or NZ_CP016278_1_683529_685577

11. (3R)-3-Hydroxyacyl-CoA:NADP+ oxidoreductase (rxn12767_c0), EC 1.1.1.36
   H+ + NADPH + 3-Oxodecanoyl-CoA <-> NADP + (R)-Hydroxydecanoyl-CoA  (cytosol)
   Genes: NZ_CP016278_1_3775333_3777411 or NZ_CP016278_1_683529_685577

12. (R)-Hydroxyacyl-CoA:NADP oxidoreductase (rxn12768_c0), EC 1.1.1.36
   H+ + NADPH + 3-Oxododecanoyl-CoA <-> NADP + (R)-3-Hydroxydodecanoyl-CoA  (cytosol)
   Genes: NZ_CP016278_1_3775333_3777411 or NZ_CP016278_1_683529_685577

13. (3R)-3-Hydroxyacyl-CoA:NADP+ oxidoreductase (rxn12769_c0), EC 1.1.1.36
   H+ + NADPH + 3-Oxotetradecanoyl-CoA <-> NADP + (R)-3-hydroxytetradecanoyl-coa  (cytosol)
   Genes: NZ_CP016278_1_3775333_3777411 or NZ_CP016278_1_683529_685577

14. (3R)-3-Hydroxyacyl-CoA:NADP+ oxidoreductase (rxn12771_c0), EC 1.1.1.36
   H+ + NADPH + 3-Oxooctanoyl-CoA <-> NADP + (R)-Hydroxyoctanoyl-CoA  (cytosol)
   Genes: NZ_CP016278_1_3775333_3777411 or NZ_CP016278_1_683529_685577